One subsystem of Bifidobacterium breve DSM 20213 (Lishijiagg/GEM_for_AI_training), a genome-scale metabolic model of Bifidobacterium breve DSM 20213 = JCM 1192: 84 reactions and 47 genes.
The model file names no subsystems; reactions are grouped by the subsystem or pathway that their identifiers have in BiGG, VMH, KEGG or MetaCyc, so a group may be only a fragment of its pathway.

1. Gamma-Glutamylcysteine Synthetase, EC 6.3.2.2
   ATP-energy + L-cysteine + L-glutamate -> ADP + Gamma-L-glutamyl-L-cysteine + H+ + phosphate  (cytosol)

2. Glutathione Synthetase, EC 6.3.2.3
   ATP-energy + Glycine + Gamma-L-glutamyl-L-cysteine -> ADP + phosphate + Reduced glutathione  (cytosol)

3. Pyridoxal Kinase, EC 2.7.1.35
   ATP-energy + Pyridoxal -> ADP + H+ + Pyridoxal 5-phosphate  (cytosol)
   Genes: 518634.7.849_11.peg

4. Cobinamide adenyltransferase, EC 2.5.1.17
   ATP-energy + Cobinamide + H+ <-> Adenosyl cobinamide + Triphosphate(5-)  (cytosol)

5. Adenosyl cobinamide kinase, EC 2.7.1.156
   Adenosyl cobinamide + ATP-energy -> Adenosyl cobinamide phosphate + ADP + H+  (cytosol)

6. Adenosyl cobinamide phosphate guanyltransferase, EC 2.7.7.62
   Adenosyl cobinamide phosphate + GTP + H+ -> Adenosine-GDP-cobinamide + Diphosphate  (cytosol)

7. Adenosylcobalamin 5-phosphate synthase, EC 2.7.8.26
   Adenosine-GDP-cobinamide + N1-(alpha-D-ribosyl)-5,6-dimethylbenzimidazole -> Adenosylcobalamin + GMP + H+  (cytosol)

8. Cob(I)alamin adenosyltransferase, EC 2.5.1.17
   ATP-energy + Cob(I)alamin + H+ <-> Adenosylcobalamin + Triphosphate(5-)  (cytosol)

9. Chorismate pyruvate lyase, EC 4.1.3.40
   Chorismate -> 4-hydroxybenzoate + Pyruvate  (cytosol)

10. Hydroxybenzoate octaprenyltransferase, EC 2.5.1.39
   All-trans-Octaprenyl diphosphate + 4-hydroxybenzoate -> Diphosphate + 3-Octaprenyl-4-hydroxybenzoate + H+  (cytosol)

11. Octaprenyl-hydroxybenzoate decarboxylase, EC 4.1.1.98
   3-Octaprenyl-4-hydroxybenzoate + H+ -> 2-Octaprenylphenol + CO2  (cytosol)

12. 2-Octaprenylphenol hydroxylase (anaerobic)
   2-Octaprenylphenol + 2 ATP-energy + 3 H2O + NAD+ -> 2-Octaprenyl-6-hydroxyphenol + 2 ADP + 3 H+ + NADH + 2 phosphate  (cytosol)

13. 2-octaprenyl-6-hydroxyphenol methylase, EC 2.1.1.222
   2-Octaprenyl-6-hydroxyphenol + S-Adenosyl-L-methionine -> 2-Octaprenyl-6-methoxyphenol + S-Adenosyl-L-homocysteine + H+  (cytosol)

14. 2-octaprenyl-6-methoxyphenol hydroxylase (anaerobic)
   2-Octaprenyl-6-methoxyphenol + 2 ATP-energy + 3 H2O + NAD+ -> 2-Octaprenyl-6-methoxy-1,4-benzoquinol + 2 ADP + 3 H+ + NADH + 2 phosphate  (cytosol)

15. 2-Octaprenyl-6-methoxy-benzoquinol methylase, EC 2.1.1.201
   2-Octaprenyl-6-methoxy-1,4-benzoquinol + S-Adenosyl-L-methionine -> 2-Octaprenyl-3-methyl-6-methoxy- 1,4-benzoquinol + S-Adenosyl-L-homocysteine + H+  (cytosol)

16. 2-Octaprenyl-3-methyl-6-methoxy-1,4-benzoquinol hydroxylase (anaerobic)
   2-Octaprenyl-3-methyl-6-methoxy- 1,4-benzoquinol + 2 ATP-energy + 3 H2O + NAD+ -> 2-Octaprenyl-3-methyl-5-hydroxy-6-methoxy-1,4-benzoquinol + 2 ADP + 3 H+ + NADH + 2 phosphate  (cytosol)

17. 3-Dimethylubiquinonol 3-methyltransferase, EC 2.1.1.64
   2-Octaprenyl-3-methyl-5-hydroxy-6-methoxy-1,4-benzoquinol + S-Adenosyl-L-methionine -> S-Adenosyl-L-homocysteine + H+ + Ubiquinol-8  (cytosol)

18. 1-deoxy-D-xylulose 5-phosphate synthase, EC 2.2.1.7
   Glyceraldehyde 3-phosphate + H+ + Pyruvate -> CO2 + 1-deoxy-D-xylulose 5-phosphate  (cytosol)
   Genes: 518634.7.566.peg

19. Thiazole phosphate synthesis
   ATP-energy + L-cysteine + 1-deoxy-D-xylulose 5-phosphate + L-tyrosine -> 4-Hydroxy-benzyl alcohol + 4-Methyl-5-(2-phosphoethyl)-thiazole + L-alanine + AMP + CO2 + H2O + Diphosphate  (cytosol)
   Genes: unknown gene and thiF and BBBR_RS03230 and (BBBR_RS06180 or BBBR_RS06180 or BBBR_RS04395) and thiS and unknown gene

20. Thiamine-phosphate diphosphorylase, EC 2.5.1.3
   2-Methyl-4-amino-5-hydroxymethylpyrimidine diphosphate + 4-Methyl-5-(2-phosphoethyl)-thiazole + H+ -> Diphosphate + Thiamin monophosphate  (cytosol)

21. Thiamine-phosphate kinase, EC 2.7.4.16
   ATP-energy + Thiamin monophosphate -> ADP + Thiamine diphosphate  (cytosol)

22. Acyl-carrier protein synthase, EC 2.7.8.7
   Apoprotein [Acyl Carrier Protein] + CoA -> Acyl carrier protein + H+ + Adenosine 3,5-bismonophosphate(4-)  (cytosol)
   Genes: BBBR_RS01540

23. 4-aminobenzoate synthase, EC 4.1.3.38
   4-amino-4-deoxychorismate -> 4-Aminobenzoate + H+ + Pyruvate  (cytosol)
   Genes: 518634.7.311.peg

24. Dihydrofolate synthase, EC 6.3.2.12, 6.3.2.17
   ATP-energy + Dihydropteroate + L-glutamate -> ADP + 7,8-Dihydrofolate + H+ + phosphate  (cytosol)
   Genes: 518634.7.1827_11_19.peg

25. Dihydrofolate Reductase, EC 1.5.1.3
   7,8-Dihydrofolate + H+ + NADPH <-> NADP+ + 5,6,7,8-Tetrahydrofolate  (cytosol)
   Genes: 518634.7.1499_12.peg

26. Dephospho Coenzyme A Kinase, EC 2.7.1.24
   ATP-energy + Dephospho-CoA -> ADP + CoA + H+  (cytosol)
   Genes: 518634.7.782_12.peg

27. Erythrose 4-phosphate dehydrogenase, EC 1.2.1.72
   D-Erythrose 4-phosphate + H2O + NAD+ <-> 4-Phospho-D-erythronate + 2 H+ + NADH  (cytosol)
   Genes: 518634.7.1838.peg

28. Erythronate 4-phosphate (4per) dehydrogenase, EC 1.1.1.290
   4-Phospho-D-erythronate + NAD+ <-> H+ + NADH + 2-Oxo-3-hydroxy-4-phosphobutanoate  (cytosol)
   Genes: 518634.7.1678_4.peg or 518634.7.1738_4.peg

29. O-Phospho-4-hydroxy-L-threonine:2-oxoglutarate aminotransferase, EC 2.6.1.52
   L-glutamate + 2-Oxo-3-hydroxy-4-phosphobutanoate <-> 2-Oxoglutarate + O-Phospho-4-hydroxy-L-threonine  (cytosol)
   Genes: 518634.7.1492.peg

30. 4-Hydroxy-L-threonine synthase, EC 4.2.3, 4.2.3.1
   H2O + O-Phospho-4-hydroxy-L-threonine -> 4-Hydroxy-L-threonine + phosphate  (cytosol)
   Genes: thrC or thrC

31. GTP Cyclohydrolase I, EC 3.5.4.16
   GTP + H2O -> 7,8-dihydroneopterin 3-triphosphate(4-) + Formate + H+  (cytosol)
   Genes: 518634.7.1528_1.peg

32. GTP diphosphokinase, EC 2.7.6.5
   ATP-energy + GTP -> AMP + Guanosine 3-diphosphate 5-triphosphate + H+  (cytosol)
   Genes: BBBR_RS05885 or (BBBR_RS06040 or BBBR_RS05885)

33. Hydroxyethylthiazole kinase, EC 2.7.1.50
   4-Methyl-5-(2-hydroxyethyl)-thiazole + ATP-energy -> 4-Methyl-5-(2-phosphoethyl)-thiazole + ADP + H+  (cytosol)
   Genes: BBBR_RS06935 or BBBR_RS06935

34. Hydroxymethylpyrimidine kinase (ATP), EC 2.7.1.49
   4-Amino-5-hydroxymethyl-2-methylpyrimidine + ATP-energy -> 4-Amino-2-methyl-5-phosphomethylpyrimidine + ADP + H+  (cytosol)
   Genes: thiD

35. Phosphomethylpyrimidine kinase, EC 2.7.4.7
   4-Amino-2-methyl-5-phosphomethylpyrimidine + ATP-energy -> 2-Methyl-4-amino-5-hydroxymethylpyrimidine diphosphate + ADP  (cytosol)
   Genes: 518634.7.1696_18.peg

36. 2-C-methyl-D-erythritol 4-phosphate cytidylyltransferase, EC 2.7.7.60
   2-C-methyl-D-erythritol 4-phosphate + CTP + H+ -> 4-(cytidine 5-diphospho)-2-C-methyl-D-erythritol + Diphosphate  (cytosol)
   Genes: BBBR_RS08675 or BBBR_RS08675

37. 4-(cytidine 5-diphospho)-2-C-methyl-D-erythritol kinase, EC 2.7.1.148
   4-(cytidine 5-diphospho)-2-C-methyl-D-erythritol + ATP-energy -> 2-phospho-4-(cytidine 5-diphospho)-2-C-methyl-D-erythritol + ADP + H+  (cytosol)
   Genes: BBBR_RS09790

38. 2-C-methyl-D-erythritol 2,4-cyclodiphosphate synthase, EC 4.6.1.12
   2-phospho-4-(cytidine 5-diphospho)-2-C-methyl-D-erythritol -> 2-C-methyl-D-erythritol 2,4-cyclodiphosphate + CMP  (cytosol)
   Genes: WP_025262905.1 or ispF

39. 2C-methyl-D-erythritol 2,4 cyclodiphosphate dehydratase
   2-C-methyl-D-erythritol 2,4-cyclodiphosphate + NADH -> 1-hydroxy-2-methyl-2-(E)-butenyl 4-diphosphate + H2O + NAD+  (cytosol)
   Genes: ispG

40. 1-hydroxy-2-methyl-2-(E)-butenyl 4-diphosphate reductase (dmpp), EC 1.17.1.2
   NADH + 1-hydroxy-2-methyl-2-(E)-butenyl 4-diphosphate + 2 H+ -> H2O + NAD+ + Dimethylallyl diphosphate  (cytosol)
   Genes: BBBR_RS06265 or BBBR_RS06265

41. Dimethylallyltranstransferase, EC 2.5.1.1
   Dimethylallyl diphosphate + Isopentenyl diphosphate -> Diphosphate + Geranyl diphosphate + H+  (cytosol)
   Genes: BBBR_RS05955 and unknown genes

42. Geranyltranstransferase, EC 2.5.1.10
   Geranyl diphosphate + Isopentenyl diphosphate -> Farnesyl diphosphate + Diphosphate  (cytosol)
   Genes: unknown genes and BBBR_RS05955

43. Undecaprenyl diphosphate synthase, EC 2.5.1, 2.5.1.31, 2.5.1.
   Farnesyl diphosphate + 8 Isopentenyl diphosphate -> 8 Diphosphate + Undecaprenyl diphosphate  (cytosol)

44. 1-hydroxy-2-methyl-2-(E)-butenyl 4-diphosphate reductase (ipdp), EC 1.17.1.2
   H+ + 1-hydroxy-2-methyl-2-(E)-butenyl 4-diphosphate + NADH -> H2O + Isopentenyl diphosphate + NAD+  (cytosol)
   Genes: BBBR_RS06265 or BBBR_RS06265

45. NAD Kinase, EC 2.7.1.23
   ATP-energy + NAD+ -> ADP + H+ + NADP+  (cytosol)
   Genes: BBBR_RS03295 or BBBR_RS03295

46. NAD synthase (nh3), EC 6.3.1.5, 6.3.5.1
   ATP-energy + Deamino-NAD+ + Ammonium -> AMP + H+ + NAD+ + Diphosphate  (cytosol)
   Genes: 518634.7.827.peg

47. Pantothenate Kinase, EC 2.7.1.33
   ATP-energy + (R)-Pantothenate -> D-4-Phosphopantothenate + ADP + H+  (cytosol)
   Genes: 518634.7.528_9.peg or 518634.7.529_9.peg

48. Phosphopantothenoylcysteine Decarboxylase, EC 4.1.1.36
   N-((R)-4-Phosphopantothenoyl)-L-cysteine + H+ -> CO2 + Pantetheine 4-phosphate  (cytosol)

49. Riboflavin Kinase, EC 2.7.1.26
   ATP-energy + Riboflavin -> ADP + FMN + H+  (cytosol)
   Genes: 518634.7.1455_19_17.peg

50. FMN Adenylyltransferase, EC 2.7.7.2
   ATP-energy + FMN -> Diphosphate + FAD  (cytosol)
   Genes: 518634.7.1455_19_17.peg

51. L-aspartate oxidase, EC 1.4.3.16
   L-aspartate + O2 -> H+ + Hydrogen peroxide + Iminoaspartate  (cytosol)
   Genes: 518634.7.1851.peg

52. Quinolinate synthase, EC 2.5.1.72
   Dihydroxyacetone phosphate + Iminoaspartate -> 2 H2O + phosphate + Quinolinate(2-)  (cytosol)
   Genes: 518634.7.1850.peg

53. Nicotinate-Nucleotide Diphosphorylase (Carboxylating), EC 2.4.2.19
   2 H+ + 5-Phospho-alpha-D-ribose 1-diphosphate + Quinolinate(2-) -> CO2 + Nicotinate-D-ribonucleotide + Diphosphate  (cytosol)
   Genes: 518634.7.1852.peg

54. Nicotinate-nucleotide dimethylbenzimidazole phosphoribosyltransferase, EC 2.4.2.21
   5,6-Dimethylbenzimidazole + Nicotinate-D-ribonucleotide -> N1-(5-Phospho-alpha-D-ribosyl)-5,6-dimethylbenzimidazole + H+ + Nicotinate  (cytosol)

55. Alpha-ribazole 5-phosphate phosphatase, EC 3.1.3.73
   N1-(5-Phospho-alpha-D-ribosyl)-5,6-dimethylbenzimidazole + H2O -> phosphate + N1-(alpha-D-ribosyl)-5,6-dimethylbenzimidazole  (cytosol)

56. Isochorismate synthase, EC 5.4.4.2
   Chorismate <-> Isochorismate  (cytosol)

57. L threonine kinase, EC 2.7.1.177
   ATP-energy + L-threonine -> ADP + H+ + L-Threonine O-3-phosphate  (cytosol)

58. Nicotinamidase, EC 3.5.1.19
   H2O + Nicotinamide -> Nicotinate + Ammonium  (cytosol)
   Genes: BBBR_RS04225 or BBBR_RS04225

59. Pyridoxamine Kinase, EC 2.7.1.35
   ATP-energy + Pyridoxamine -> ADP + H+ + Pyridoxamine 5-phosphate  (cytosol)
   Genes: BBBR_RS03925 or (BBBR_RS08950 or BBBR_RS08950)

60. Pyridoxine Kinase, EC 2.7.1.35
   ATP-energy + Pyridoxine -> ADP + H+ + Pyridoxine 5-phosphate  (cytosol)
   Genes: BBBR_RS03925 or (BBBR_RS08950 or BBBR_RS08950)

61. O-succinylbenzoate-CoA synthase, EC 4.2.1.113
   2-Succinyl-6-hydroxy-2,4-cyclohexadiene-1-carboxylate -> H2O + O-Succinylbenzoate  (cytosol)

62. O-succinylbenzoate-CoA ligase, EC 6.2.1.26
   ATP-energy + CoA + O-Succinylbenzoate -> AMP + Diphosphate + O-Succinylbenzoyl-CoA  (cytosol)

63. Naphthoate synthase, EC 4.1.3.36
   O-Succinylbenzoyl-CoA -> CoA + 1,4-Dihydroxy-2-naphthoate  (cytosol)

64. 1,4-dihydroxy-2-naphthoate octaprenyltransferase, EC 2.5.1.74
   All-trans-Octaprenyl diphosphate + 1,4-Dihydroxy-2-naphthoate -> CO2 + Diphosphate + 2-Demethylmenaquinol 8  (cytosol)
   Genes: menA

65. S-adenosylmethione:2-demthylmenaquinole methyltransferase (menaquinone 8), EC 2.1.1.163
   2-Demethylmenaquinol 8 + S-Adenosyl-L-methionine -> S-Adenosyl-L-homocysteine + H+ + Menaquinol 8  (cytosol)

66. 1,4-dihydroxy-2-naphthoate octaprenyltransferase
   1,4-Dihydroxy-2-naphthoate + All-trans-Octaprenyl diphosphate -> 2-Demethylmenaquinone 8 + CO2 + H+ + Diphosphate  (cytosol)
   Genes: 518634.7.1486.peg

67. 4-amino-2-methyl-5-phosphomethylpyrimidine synthetase
   5-amino-1-(5-phospho-D-ribosyl)imidazole + H2O + NAD+ -> 4-Amino-2-methyl-5-phosphomethylpyrimidine + 2 Formate + 3 H+ + NADH  (cytosol)

68. L-aspartate oxidase, EC 1.5.99
   L-aspartate + Fumarate -> H+ + Iminoaspartate + Succinate  (cytosol)

69. Nicotinamide-nucleotide adenylyltransferase, EC 2.7.7.1, 2.7.7.18
   ATP-energy + H+ + NMN -> NAD+ + Diphosphate  (cytosol)
   Genes: nadD

70. Flavin reductase (NAD), EC 1.5.1.36, 1.5.1.41
   H+ + NADH + Riboflavin -> NAD+ + Reduced riboflavin  (cytosol)
   Genes: BBBR_RS03535

71. Sirohydrochlorin dehydrogenase (NAD), EC 1.3.1.76
   Dihydrosirohydrochlorin + NAD+ -> H+ + NADH + Sirohydrochlorin  (cytosol)

72. Sirohydrochlorin ferrochelatase, EC 4.99.1.4
   Fe2+ + Sirohydrochlorin -> 2 H+ + Siroheme  (cytosol)

73. Uroporphyrinogen methyltransferase, EC 2.1.1.107
   2 S-Adenosyl-L-methionine + Uroporphyrinogen III -> 2 H+ + 2 S-Adenosyl-L-homocysteine + Dihydrosirohydrochlorin  (cytosol)

74. Oxygen Independent coproporphyrinogen-III oxidase, EC 1.3.98.3, 1.3.99.22
   2 S-Adenosyl-L-methionine + Coproporphyrinogen III -> 2 CO2 + 2 5-Deoxyadenosine + 2 L-methionine + Protoporphyrinogen IX  (cytosol)

75. 5-deoxyadenosine nuclosidase
   5-Deoxyadenosine + H2O -> 5-deoxyribose + Adenine  (cytosol)

76. Protoporphyrinogen oxidase (anaerobic), EC 1.3.3.4
   3 Fumarate + Protoporphyrinogen IX -> Protoporphyrin + 3 Succinate  (cytosol)

77. Coproporphyrinogen Oxidase (O2 Required), EC 1.3.3.3
   Coproporphyrinogen III + 2 H+ + O2 -> 2 CO2 + 2 H2O + Protoporphyrinogen IX  (cytosol)
   Genes: hemW

78. Glutamate-1-semialdehyde aminotransferase, EC 5.4.3.8
   L-Glutamate 1-semialdehyde <-> 5-Amino-4-oxopentanoate  (cytosol)

79. Porphobilinogen Synthase, EC 4.2.1.24
   2 5-Amino-4-oxopentanoate -> H+ + 2 H2O + Porphobilinogen  (cytosol)

80. Hydroxymethylbilane Synthase, EC 2.5.1.61, 4.3.1.8
   H2O + 4 Porphobilinogen -> Hydroxymethylbilane + 4 Ammonium  (cytosol)

81. Uroporphyrinogen-Iii Synthase, EC 4.2.1.75
   Hydroxymethylbilane -> H2O + Uroporphyrinogen III  (cytosol)

82. Uroporphyrinogen Decarboxylase (Uroporphyrinogen Iii), EC 4.1.1.37
   4 H+ + Uroporphyrinogen III -> 4 CO2 + Coproporphyrinogen III  (cytosol)

83. Glutamyl-tRNA reductase, EC 1.2.1.70
   L-Glutamyl-tRNA(Glu) + H+ + NADPH -> L-Glutamate 1-semialdehyde + NADP+ + TRNA (Glu)  (cytosol)

84. Glutamyl-tRNA synthetase, EC 6.1.1, 6.1.1.17, 6.1.1.24
   ATP-energy + L-glutamate + TRNA (Glu) -> AMP + L-Glutamyl-tRNA(Glu) + Diphosphate  (cytosol)
   Genes: gltX

Subsystem: Cofactor and Prosthetic Group Biosynthesis